One subsystem of AGORA2 Enterococcus faecalis SF339, a genome-scale metabolic model of Enterococcus faecalis SF339, version 2.01: 174 reactions and 185 genes (part 1 of 2).

1. 1,5-Diaminopentane (cadaverine) export
   1,5-Diaminopentane [cytosol] → 1,5-Diaminopentane [extracellular space]

2. 2-Oxobutanoate transport via proton symport, reversible
   2-Oxobutanoate [extracellular space] + H+ [extracellular space] ⇌ 2-Oxobutanoate [cytosol] + H+ [cytosol]

3. 4-aminobenzoic acid transport via proton symport
   4-Aminobenzoate [extracellular space] + H+ [extracellular space] → 4-Aminobenzoate [cytosol] + H+ [cytosol]

4. 5-Fluorouracil transport via Faciliated Diffusion
   5-Fluorouracil [extracellular space] ⇌ 5-Fluorouracil [cytosol]

5. Acetaldehyde Reversible Transport
   Acetaldehyde [extracellular space] ⇌ Acetaldehyde [cytosol]
   MetaNetX MNXR95212

6. N-acetylglucosamine transport via proton symport irreversible
   N-acetyl-D-glucosamine [extracellular space] + H+ [extracellular space] → N-acetyl-D-glucosamine [cytosol] + H+ [cytosol]

7. N-Acetyl-D-glucosamine transport via PEP:Pyr PTS, EC 2.7.1.69
   N-acetyl-D-glucosamine [extracellular space] + Phosphoenolpyruvate [cytosol] → N-acetyl-D-glucosamine 6-phosphate(2-) [cytosol] + Pyruvate [cytosol]
   Genes: WOG_RS07380 and WOG_RS11025 and WOG_RS11025 and unknown gene
   MetaNetX MNXR81468

8. Transport of Pyruvate Reversible via Proton Symport
   H+ [extracellular space] + Pyruvate [extracellular space] ⇌ H+ [cytosol] + Pyruvate [cytosol]

9. R acetoin diffusion
   (R)-Acetoin [extracellular space] ⇌ (R)-Acetoin [cytosol]

10. acetate transporter
   Acetate [extracellular space] ⇌ Acetate [cytosol]

11. adenine transport in via proton symport
   Adenine [extracellular space] + H+ [extracellular space] → Adenine [cytosol] + H+ [cytosol]

12. Adenosine Transport Cnt3
   Adenosine [extracellular space] + H+ [extracellular space] ⇌ Adenosine [cytosol] + H+ [cytosol]
   MetaNetX MNXR491

13. Adenosylcobalamin transport via ABC system
   Adenosylcobalamin [extracellular space] + ATP [cytosol] + H2O [cytosol] → Adenosylcobalamin [cytosol] + ADP [cytosol] + H+ [cytosol] + phosphate [cytosol]
   Genes: 1169305.3.1538_54.peg or 1169305.3.1539_56.peg or 1169305.3.1540_55.peg
   MetaNetX MNXR79875

14. L-alanyl-L-aspartate transport via ABC system
   L-alanyl-L-aspartate [extracellular space] + ATP [cytosol] + H2O [cytosol] → ADP [cytosol] + L-alanyl-L-aspartate [cytosol] + H+ [cytosol] + phosphate [cytosol]
   Genes: (WOG_RS18185 or WOG_RS08285) or (WOG_RS08275 or WOG_RS18175) or (WOG_RS18190 or WOG_RS08280) or (WOG_RS18170 or WOG_RS07840 or WOG_RS16600 or WOG_RS05380 or WOG_RS17900 or WOG_RS11015 or WOG_RS09095 or WOG_RS05580 or WOG_RS16575 or WOG_RS04035 or WOG_RS08260 or WOG_RS12370 or WOG_RS18090)
   MetaNetX MNXR66728

15. L-alanyl-L-glutamine transport via ABC system
   L-alanyl-L-glutamine [extracellular space] + ATP [cytosol] + H2O [cytosol] → ADP [cytosol] + L-alanyl-L-glutamine [cytosol] + H+ [cytosol] + phosphate [cytosol]
   Genes: (WOG_RS18185 or WOG_RS08285) or (WOG_RS08275 or WOG_RS18175) or (WOG_RS08280 or WOG_RS18190) or (WOG_RS18090 or WOG_RS04035 or WOG_RS12370 or WOG_RS08260 or WOG_RS05580 or WOG_RS16575 or WOG_RS09095 or WOG_RS11015 or WOG_RS17900 or WOG_RS07840 or WOG_RS16600 or WOG_RS05380 or WOG_RS18170)
   MetaNetX MNXR66733

16. L-alanyl-L-glutamate transport via ABC system
   L-alanyl-L-glutamate [extracellular space] + ATP [cytosol] + H2O [cytosol] → ADP [cytosol] + L-alanyl-L-glutamate [cytosol] + H+ [cytosol] + phosphate [cytosol]
   Genes: (WOG_RS18185 or WOG_RS08285) or (WOG_RS18175 or WOG_RS08275) or (WOG_RS08280 or WOG_RS18190) or (WOG_RS09095 or WOG_RS16575 or WOG_RS05580 or WOG_RS12370 or WOG_RS08260 or WOG_RS04035 or WOG_RS18090 or WOG_RS18170 or WOG_RS05380 or WOG_RS07840 or WOG_RS16600 or WOG_RS11015 or WOG_RS17900)
   MetaNetX MNXR27782

17. L-alanylglycine transport via ABC system
   L-alanylglycine [extracellular space] + ATP [cytosol] + H2O [cytosol] → ADP [cytosol] + L-alanylglycine [cytosol] + H+ [cytosol] + phosphate [cytosol]
   Genes: (WOG_RS18185 or WOG_RS08285) or (WOG_RS18175 or WOG_RS08275) or (WOG_RS08280 or WOG_RS18190) or (WOG_RS07840 or WOG_RS16600 or WOG_RS05380 or WOG_RS18170 or WOG_RS11015 or WOG_RS17900 or WOG_RS05580 or WOG_RS16575 or WOG_RS09095 or WOG_RS18090 or WOG_RS04035 or WOG_RS08260 or WOG_RS12370)
   MetaNetX MNXR66734

18. L-alanyl-L-histidine transport via ABC system
   L-alanyl-L-histidine [extracellular space] + ATP [cytosol] + H2O [cytosol] → ADP [cytosol] + L-alanyl-L-histidine [cytosol] + H+ [cytosol] + phosphate [cytosol]
   Genes: (WOG_RS08285 or WOG_RS18185) or (WOG_RS18175 or WOG_RS08275) or (WOG_RS18190 or WOG_RS08280) or (WOG_RS09095 or WOG_RS16575 or WOG_RS05580 or WOG_RS12370 or WOG_RS08260 or WOG_RS04035 or WOG_RS18090 or WOG_RS18170 or WOG_RS05380 or WOG_RS16600 or WOG_RS07840 or WOG_RS17900 or WOG_RS11015)
   MetaNetX MNXR66735

19. L-alanyl-L-leucine transport via ABC system
   L-alanyl-L-leucine [extracellular space] + ATP [cytosol] + H2O [cytosol] → ADP [cytosol] + L-alanyl-L-leucine [cytosol] + H+ [cytosol] + phosphate [cytosol]
   Genes: (WOG_RS08285 or WOG_RS18185) or (WOG_RS08275 or WOG_RS18175) or (WOG_RS18190 or WOG_RS08280) or (WOG_RS18090 or WOG_RS04035 or WOG_RS08260 or WOG_RS12370 or WOG_RS05580 or WOG_RS16575 or WOG_RS09095 or WOG_RS11015 or WOG_RS17900 or WOG_RS07840 or WOG_RS16600 or WOG_RS05380 or WOG_RS18170)
   MetaNetX MNXR66736

20. Transport of Alanine via Pat4
   L-alanine [extracellular space] ⇌ L-alanine [cytosol]
   Genes: 1169305.3.1075.peg

21. L-alanyl-L-threonine transport via ABC system
   L-alanyl-L-threonine [extracellular space] + ATP [cytosol] + H2O [cytosol] → ADP [cytosol] + L-alanyl-L-threonine [cytosol] + H+ [cytosol] + phosphate [cytosol]
   Genes: (WOG_RS08285 or WOG_RS18185) or (WOG_RS18175 or WOG_RS08275) or (WOG_RS18190 or WOG_RS08280) or (WOG_RS09095 or WOG_RS16575 or WOG_RS05580 or WOG_RS08260 or WOG_RS12370 or WOG_RS04035 or WOG_RS18090 or WOG_RS18170 or WOG_RS05380 or WOG_RS07840 or WOG_RS16600 or WOG_RS11015 or WOG_RS17900)
   MetaNetX MNXR79909

22. Allatoin transport in via proton symport
   Allantoin [extracellular space] + H+ [extracellular space] ⇌ Allantoin [cytosol] + H+ [cytosol]
   Genes: WOG_RS18940 or WOG_RS17705
   MetaNetX MNXR81660

23. arbutin transport via PEP:Pyr PTS
   Arbutin [extracellular space] + Phosphoenolpyruvate [cytosol] → Arbutin 6-phosphate [cytosol] + Pyruvate [cytosol]
   Genes: (WOG_RS05745 or WOG_RS15665 or WOG_RS14810 or WOG_RS11480 or WOG_RS03795) and (WOG_RS03795 or WOG_RS11480 or WOG_RS05745 or WOG_RS15665 or WOG_RS14810) and WOG_RS07380 and unknown gene and (WOG_RS11480 or WOG_RS05745 or WOG_RS15665 or WOG_RS14810 or WOG_RS03795)
   MetaNetX MNXR27756

24. L-arabinose transport via ABC system, EC 3.6.3.17
   L-arabinose [extracellular space] + ATP [cytosol] + H2O [cytosol] → ADP [cytosol] + L-arabinose [cytosol] + H+ [cytosol] + phosphate [cytosol]
   Genes: (WOG_RS14360 and WOG_RS14350 and WOG_RS14355) or WOG_RS08415
   MetaNetX MNXR774

25. L arginine transport in via proton symport
   L-arginine [extracellular space] + H+ [extracellular space] → L-arginine [cytosol] + H+ [cytosol]
   MetaNetX MNXR786

26. Y+Lat2 Utilized Transport
   L-arginine [extracellular space] + Ornithine [cytosol] ⇌ L-arginine [cytosol] + Ornithine [extracellular space]
   Genes: 1169305.3.130.peg
   MetaNetX MNXR30738

27. arsenobetaine transport in via ABC system
   Arsenobetaine [extracellular space] + ATP [cytosol] + H2O [cytosol] → ADP [cytosol] + Arsenobetaine [cytosol] + H+ [cytosol] + phosphate [cytosol]
   Genes: WOG_RS15855 and WOG_RS15860 and WOG_RS15860
   MetaNetX MNXR79898

28. L-asparagine reversible transport via proton symport
   L-asparagine [extracellular space] + H+ [extracellular space] ⇌ L-asparagine [cytosol] + H+ [cytosol]
   MetaNetX MNXR849

29. L-aspartate reversible transport via proton symport
   L-aspartate [extracellular space] + H+ [extracellular space] ⇌ L-aspartate [cytosol] + H+ [cytosol]
   MetaNetX MNXR873

30. Transport of (R)-3-hydroxybutanoate [extraorganism-cytosol](passive)
   (R)-3-hydroxybutyrate [extracellular space] ⇌ (R)-3-hydroxybutyrate [cytosol]
   Genes: WOG_RS14525
   MetaNetX MNXR29431

31. Calcium transport via proton antiport, irreversible
   calcium(2+) [extracellular space] + H+ [cytosol] → calcium(2+) [cytosol] + H+ [extracellular space]
   MetaNetX MNXR1036

32. Cob(1)alamin transport via ABC system, EC 3.6.3.33
   ATP [cytosol] + Cob(I)alamin [extracellular space] + H2O [cytosol] → ADP [cytosol] + Cob(I)alamin [cytosol] + H+ [cytosol] + phosphate [cytosol]
   Genes: unknown gene and WOG_RS11625 and WOG_RS11630 and WOG_RS11635
   MetaNetX MNXR81871

33. Cob(II)alamin transport via ABC system
   ATP [cytosol] + Cob(II)alamin [extracellular space] + H2O [cytosol] → ADP [cytosol] + Cob(II)alamin [cytosol] + H+ [cytosol] + phosphate [cytosol]
   Genes: WOG_RS11630 and WOG_RS11625 and WOG_RS11635
   MetaNetX MNXR79901

34. cadmium transport out via ABC system, EC 3.6.3.3, 3.6.3.46
   ATP [cytosol] + Cadmium [cytosol] + H2O [cytosol] → ADP [cytosol] + Cadmium [extracellular space] + H+ [cytosol] + phosphate [cytosol]
   Genes: WOG_RS15785 or WOG_RS07605 or WOG_RS08100 or WOG_RS10810
   MetaNetX MNXR19981

35. cellobiose transport via PEPPyr PTS
   cellobiose [extracellular space] + Phosphoenolpyruvate [cytosol] → 6-Phospho-beta-D-glucosyl-(1,4)-D-glucose [cytosol] + Pyruvate [cytosol]
   Genes: (WOG_RS08805 and (WOG_RS12575 or WOG_RS07920 or WOG_RS11115 or WOG_RS08780 or WOG_RS08810 or WOG_RS09590 or WOG_RS05850)) or (WOG_RS12265 or WOG_RS08800 or WOG_RS09585 or WOG_RS08775)
   MetaNetX MNXR66727

36. L-cysteinylglycine transport via ABC system
   ATP [cytosol] + L-cysteinylglycine [extracellular space] + H2O [cytosol] → ADP [cytosol] + L-cysteinylglycine [cytosol] + H+ [cytosol] + phosphate [cytosol]
   Genes: (WOG_RS08285 or WOG_RS18185) or (WOG_RS18175 or WOG_RS08275) or (WOG_RS08280 or WOG_RS18190) or (WOG_RS09095 or WOG_RS05580 or WOG_RS16575 or WOG_RS04035 or WOG_RS08260 or WOG_RS12370 or WOG_RS18090 or WOG_RS18170 or WOG_RS16600 or WOG_RS07840 or WOG_RS05380 or WOG_RS17900 or WOG_RS11015)
   MetaNetX MNXR1130

37. choline transport via ABC system
   ATP [cytosol] + Choline [extracellular space] + H2O [cytosol] → ADP [cytosol] + Choline [cytosol] + H+ [cytosol] + phosphate [cytosol]
   Genes: WOG_RS08065 and WOG_RS08060 and WOG_RS08050 and WOG_RS08055
   MetaNetX MNXR1145

38. Choline ABC transport
   ATP [cytosol] + Choline sulfate [extracellular space] + H2O [cytosol] → ADP [cytosol] + Choline sulfate [cytosol] + H+ [cytosol] + phosphate [cytosol]
   Genes: WOG_RS08060 and WOG_RS08055 and WOG_RS08050 and WOG_RS08065
   MetaNetX MNXR1157

39. citrate transport in via proton symport
   Citrate [extracellular space] + H+ [extracellular space] → Citrate [cytosol] + H+ [cytosol]

40. CO2 Transporter via Diffusion
   CO2 [extracellular space] ⇌ CO2 [cytosol]
   MetaNetX MNXR96810

41. cobalt transport in/out via permease (no H+)
   Co2+ [cytosol] ⇌ Co2+ [extracellular space]
   Genes: WOG_RS08650
   MetaNetX MNXR82021

42. L-carnitine transport via ABC system
   ATP [cytosol] + L-Carnitine [extracellular space] + H2O [cytosol] → ADP [cytosol] + L-Carnitine [cytosol] + H+ [cytosol] + phosphate [cytosol]
   Genes: WOG_RS08065 and WOG_RS08055 and WOG_RS08060 and WOG_RS08050
   MetaNetX MNXR93923

43. cytosine transport in via proton symport
   cytosine [extracellular space] + H+ [extracellular space] → cytosine [cytosol] + H+ [cytosol]
   Genes: WOG_RS18940

44. Crotono-betaine ABC transport
   ATP [cytosol] + crotonobetaine [extracellular space] + H2O [cytosol] → ADP [cytosol] + crotonobetaine [cytosol] + H+ [cytosol] + phosphate [cytosol]
   Genes: WOG_RS15855 and WOG_RS15860 and WOG_RS15860
   MetaNetX MNXR1315

45. L-cysteine reversible transport via proton symport
   L-cysteine [extracellular space] + H+ [extracellular space] ⇌ L-cysteine [cytosol] + H+ [cytosol]

46. Gemcitabine (2,2-difluorodeoxycytidine) Purine nucleoside ABC transporter
   ATP [cytosol] + Gemcitabine [extracellular space] + H2O [cytosol] → ADP [cytosol] + Gemcitabine [cytosol] + H+ [cytosol] + phosphate [cytosol]
   Genes: 1169305.3.195_22.peg or 1169305.3.196_22.peg or 1169305.3.197_23.peg or 1169305.3.198_24.peg or 1169305.3.199_25.peg

47. 2,2-Difluorodeoxyuridine export
   2,2-Difluorodeoxyuridine [cytosol] → 2,2-Difluorodeoxyuridine [extracellular space]
   Genes: 1169305.3.195_22.peg or 1169305.3.196_22.peg or 1169305.3.197_23.peg or 1169305.3.198_24.peg or 1169305.3.199_25.peg

48. L-Dopa/Dopamine antiport
   L-dopa [extracellular space] + Dopamine [cytosol] ⇌ L-dopa [cytosol] + Dopamine [extracellular space]
   Genes: 1169305.3.618.peg

49. L-Dopa/Dopamine antiport via Na+ and proton
   L-dopa [extracellular space] + Dopamine [cytosol] + H+ [cytosol] + Sodium [extracellular space] ⇌ L-dopa [cytosol] + Dopamine [extracellular space] + H+ [extracellular space] + Sodium [cytosol]
   Genes: 1169305.3.619.peg

50. Deoxyribose transport via ABC system
   ATP [cytosol] + 2-deoxy-D-ribose [extracellular space] + H2O [cytosol] → ADP [cytosol] + 2-deoxy-D-ribose [cytosol] + H+ [cytosol] + phosphate [cytosol]
   Genes: WOG_RS17520 and unknown genes
   MetaNetX MNXR53371

51. Ethanolamine transport in via proton symport
   Ethanolamine [extracellular space] + H+ [extracellular space] → Ethanolamine [cytosol] + H+ [cytosol]
   Genes: WOG_RS11535
   MetaNetX MNXR1925

52. ethanol reversible transport via proton symport
   Ethanol [extracellular space] + H+ [extracellular space] ⇌ Ethanol [cytosol] + H+ [cytosol]

53. 5-fluorocytosine transport via Faciliated Diffusion
   5-Fluorocytosine [extracellular space] ⇌ 5-Fluorocytosine [cytosol]

54. iron (II) transport via ABC system
   ATP [cytosol] + Fe2+ [extracellular space] + H2O [cytosol] → ADP [cytosol] + Fe2+ [cytosol] + H+ [cytosol] + phosphate [cytosol]
   Genes: WOG_RS06730
   MetaNetX MNXR2211

55. iron (III) transport via ABC system, EC 3.6.3.30
   ATP [cytosol] + Fe3+ [extracellular space] + H2O [cytosol] → ADP [cytosol] + Fe3+ [cytosol] + H+ [cytosol] + phosphate [cytosol]
   MetaNetX MNXR2227

56. Ferrichrome transport via ABC module
   ATP [cytosol] + Ferrichrome [extracellular space] + H2O [cytosol] → ADP [cytosol] + Ferrichrome [cytosol] + H+ [cytosol] + phosphate [cytosol]
   Genes: (WOG_RS18100 and WOG_RS18095 and (WOG_RS18110 or WOG_RS18105)) or unknown genes and WOG_RS04630 and unknown gene)
   MetaNetX MNXR2233

57. Folate Transport by ABCa11
   ATP [cytosol] + Folate [cytosol] + H2O [cytosol] → ADP [cytosol] + Folate [extracellular space] + H+ [cytosol] + phosphate [cytosol]
   Genes: 1169305.3.915_25.peg

58. Folate secretion
   Folate [cytosol] → Folate [extracellular space]

59. formate transport in via proton symport
   Formate [extracellular space] + H+ [extracellular space] ⇌ Formate [cytosol] + H+ [cytosol]
   Genes: WOG_RS18040 or WOG_RS10740
   MetaNetX MNXR2278

60. D-fructose transport via PEP:Pyr PTS
   D-Fructose [extracellular space] + Phosphoenolpyruvate [cytosol] → D-Fructose 1-phosphate [cytosol] + Pyruvate [cytosol]
   Genes: unknown gene and (WOG_RS11050 or WOG_RS07410 or WOG_RS11040 or WOG_RS14705) and (WOG_RS07410 or WOG_RS14705 or WOG_RS11045 or WOG_RS11040 or WOG_RS11050) and WOG_RS07380 and (WOG_RS11050 or WOG_RS14705 or WOG_RS11040 or WOG_RS07410)
   MetaNetX MNXR82881

61. Transport of D-Fructose via Uniport
   D-Fructose [extracellular space] ⇌ D-Fructose [cytosol]
   MetaNetX MNXR99663

62. Galactitol transport via PEP:Pyr PTS
   galactitol [extracellular space] + Phosphoenolpyruvate [cytosol] → Galactitol 1-phosphate [cytosol] + Pyruvate [cytosol]
   Genes: WOG_RS14750 and unknown gene and WOG_RS07380 and WOG_RS14760 and WOG_RS14755
   MetaNetX MNXR2532

63. D-galactose transport via ABC system, EC 3.6.3.17
   ATP [cytosol] + D-Galactose [extracellular space] + H2O [cytosol] → ADP [cytosol] + D-Galactose [cytosol] + H+ [cytosol] + phosphate [cytosol]
   MetaNetX MNXR50923

64. Galactose Transport (Uniport)
   D-Galactose [extracellular space] ⇌ D-Galactose [cytosol]
   MetaNetX MNXR100025

65. D-glucosamine transport via PEP:Pyr PTS
   D-Glucosamine [extracellular space] + Phosphoenolpyruvate [cytosol] → D-Glucosamine 6-phosphate [cytosol] + Pyruvate [cytosol]
   Genes: WOG_RS07380 and unknown gene
   MetaNetX MNXR2545

66. gbbtn[c] ABC transport
   ATP [cytosol] + gamma-butyrobetaine [extracellular space] + H2O [cytosol] → ADP [cytosol] + gamma-butyrobetaine [cytosol] + H+ [cytosol] + phosphate [cytosol]
   Genes: WOG_RS15860 and WOG_RS15855 and WOG_RS15860
   MetaNetX MNXR93926

67. D-gluconate transport via proton symport, reversible
   D-gluconate [extracellular space] + H+ [extracellular space] ⇌ D-gluconate [cytosol] + H+ [cytosol]
   MetaNetX MNXR2667

68. D-glucose transport via ABC system, EC 3.6.3.17
   ATP [cytosol] + D-glucose [extracellular space] + H2O [cytosol] → ADP [cytosol] + D-glucose [cytosol] + H+ [cytosol] + phosphate [cytosol]
   Genes: (WOG_RS14360 and WOG_RS14355 and WOG_RS14350) or WOG_RS08415
   MetaNetX MNXR93922

69. D-glucose transport via PEP:Pyr PTS
   D-glucose [extracellular space] + Phosphoenolpyruvate [cytosol] → D-Glucose 6-phosphate [cytosol] + Pyruvate [cytosol]
   Genes: (WOG_RS15065 and unknown genes and WOG_RS07380 and WOG_RS15065 and unknown gene) or ((WOG_RS03875 or WOG_RS08510) and (WOG_RS03875 or WOG_RS08510))
   MetaNetX MNXR93928

70. L-glutamine transport via ABC system, EC 3.6.3.21
   ATP [cytosol] + L-glutamine [extracellular space] + H2O [cytosol] → ADP [cytosol] + L-glutamine [cytosol] + H+ [cytosol] + phosphate [cytosol]
   Genes: 1169305.3.1571_24.peg
   MetaNetX MNXR2704

71. L-glutamate transport via proton symport, reversible
   L-glutamate [extracellular space] + H+ [extracellular space] ⇌ L-glutamate [cytosol] + H+ [cytosol]
   Genes: WOG_RS06300
   MetaNetX MNXR31615

72. Glycyl-L-asparagine transport via ABC system
   ATP [cytosol] + Glycyl-L-asparagine [extracellular space] + H2O [cytosol] → ADP [cytosol] + Glycyl-L-asparagine [cytosol] + H+ [cytosol] + phosphate [cytosol]
   Genes: (WOG_RS18185 or WOG_RS08285) or (WOG_RS18175 or WOG_RS08275) or (WOG_RS18190 or WOG_RS08280) or (WOG_RS18090 or WOG_RS04035 or WOG_RS08260 or WOG_RS12370 or WOG_RS05580 or WOG_RS16575 or WOG_RS09095 or WOG_RS17900 or WOG_RS11015 or WOG_RS16600 or WOG_RS07840 or WOG_RS05380 or WOG_RS18170)
   MetaNetX MNXR66738

73. Glycyl-L-aspartate transport via ABC system
   ATP [cytosol] + Glycyl-L-aspartate [extracellular space] + H2O [cytosol] → ADP [cytosol] + Glycyl-L-aspartate [cytosol] + H+ [cytosol] + phosphate [cytosol]
   Genes: (WOG_RS08285 or WOG_RS18185) or (WOG_RS18175 or WOG_RS08275) or (WOG_RS18190 or WOG_RS08280) or (WOG_RS12370 or WOG_RS08260 or WOG_RS04035 or WOG_RS18090 or WOG_RS09095 or WOG_RS16575 or WOG_RS05580 or WOG_RS17900 or WOG_RS11015 or WOG_RS18170 or WOG_RS05380 or WOG_RS16600 or WOG_RS07840)
   MetaNetX MNXR66732

74. Glycine betaine transport via ABC system
   ATP [cytosol] + glycine betaine [extracellular space] + H2O [cytosol] → ADP [cytosol] + glycine betaine [cytosol] + H+ [cytosol] + phosphate [cytosol]
   Genes: (WOG_RS15860 and WOG_RS15855 and WOG_RS15860) or WOG_RS07155 or WOG_RS07160 or WOG_RS15855
   MetaNetX MNXR2744

75. Gly-Cys ABC transporter
   ATP [cytosol] + Gly-Cys [extracellular space] + H2O [cytosol] → ADP [cytosol] + Gly-Cys [cytosol] + H+ [cytosol] + phosphate [cytosol]
   Genes: (WOG_RS18185 or WOG_RS08285) or (WOG_RS08275 or WOG_RS18175) or (WOG_RS18190 or WOG_RS08280) or (WOG_RS17900 or WOG_RS11015 or WOG_RS18170 or WOG_RS07840 or WOG_RS16600 or WOG_RS05380 or WOG_RS04035 or WOG_RS12370 or WOG_RS08260 or WOG_RS18090 or WOG_RS09095 or WOG_RS05580 or WOG_RS16575)
   MetaNetX MNXR29608

76. Glycerol Transport via Channel
   Glycerol [cytosol] ⇌ Glycerol [extracellular space]
   Genes: WOG_RS12915
   MetaNetX MNXR100343

77. Glycyl-L-glutamine transport via ABC system
   ATP [cytosol] + Glycyl-L-glutamine [extracellular space] + H2O [cytosol] → ADP [cytosol] + Glycyl-L-glutamine [cytosol] + H+ [cytosol] + phosphate [cytosol]
   Genes: (WOG_RS18185 or WOG_RS08285) or (WOG_RS18175 or WOG_RS08275) or (WOG_RS08280 or WOG_RS18190) or (WOG_RS18170 or WOG_RS07840 or WOG_RS16600 or WOG_RS05380 or WOG_RS17900 or WOG_RS11015 or WOG_RS09095 or WOG_RS05580 or WOG_RS16575 or WOG_RS04035 or WOG_RS12370 or WOG_RS08260 or WOG_RS18090)
   MetaNetX MNXR66739

78. Glycyl-L-glutamate transport via ABC system
   ATP [cytosol] + Glycyl-L-glutamate [extracellular space] + H2O [cytosol] → ADP [cytosol] + Glycyl-L-glutamate [cytosol] + H+ [cytosol] + phosphate [cytosol]
   Genes: (WOG_RS18185 or WOG_RS08285) or (WOG_RS18175 or WOG_RS08275) or (WOG_RS18190 or WOG_RS08280) or (WOG_RS18090 or WOG_RS08260 or WOG_RS12370 or WOG_RS04035 or WOG_RS16575 or WOG_RS05580 or WOG_RS09095 or WOG_RS11015 or WOG_RS17900 or WOG_RS05380 or WOG_RS07840 or WOG_RS16600 or WOG_RS18170)
   MetaNetX MNXR66729

79. Transport of Glycylleucine by the Apical Pept1 Amino Acid Transporters
   Glycylleucine [extracellular space] + H+ [extracellular space] → Glycylleucine [cytosol] + H+ [cytosol]
   Genes: (WOG_RS18185 or WOG_RS08285) or (WOG_RS08275 or WOG_RS18175) or (WOG_RS18190 or WOG_RS08280) or (WOG_RS17900 or WOG_RS11015 or WOG_RS18170 or WOG_RS16600 or WOG_RS07840 or WOG_RS05380 or WOG_RS04035 or WOG_RS12370 or WOG_RS08260 or WOG_RS18090 or WOG_RS09095 or WOG_RS05580 or WOG_RS16575)
   MetaNetX MNXR100350

80. Glycyl-L-methionine transport via ABC system
   ATP [cytosol] + Glycyl-L-methionine [extracellular space] + H2O [cytosol] → ADP [cytosol] + Glycyl-L-methionine [cytosol] + H+ [cytosol] + phosphate [cytosol]
   Genes: (WOG_RS18185 or WOG_RS08285) or (WOG_RS18175 or WOG_RS08275) or (WOG_RS18190 or WOG_RS08280) or (WOG_RS16575 or WOG_RS05580 or WOG_RS09095 or WOG_RS18090 or WOG_RS12370 or WOG_RS08260 or WOG_RS04035 or WOG_RS05380 or WOG_RS07840 or WOG_RS16600 or WOG_RS18170 or WOG_RS17900 or WOG_RS11015)
   MetaNetX MNXR66730

Subsystem: Transport, extracellular